One subsystem of PlantCoreMetabolism v2.0.0 (corihart/Thesis_code), a genome-scale metabolic model of an organism or community that the file does not name: 6 reactions.

1. GLUC1PADENYLTRANS-RXN:Glucose-1-phosphate adenylyltransferase, EC 2.7.7.27
   0.45 H+ + 0.1 aATP + GLC-1-P + 0.9 ATP → ADP-D-GLUCOSE + 0.45 bPPI + 0.55 PPi  (plastid)

2. GLYCOGENSYN-RXN:Starch (bacterial glycogen) synthase, EC 2.4.1.21
   ADP-D-GLUCOSE → 0.8 H+ + 0.2 aADP + STARCH + 0.8 ADP  (plastid)

3. PHOSPHOGLUCMUT-RXN:|Phosphoglucomutase|, EC 5.4.2.2
   GLC-1-P ⇌ GLC-6-P  (plastid)

4. PGLUCISOM-RXN:Glucose-6-phosphate isomerase, EC 5.3.1.9
   GLC-6-P ⇌ FRUCTOSE-6P  (plastid)

5. PHOSPHOGLUCMUT-RXN:|Phosphoglucomutase|, EC 5.4.2.2
   GLC-1-P ⇌ GLC-6-P  (cytoplasm)

6. PGLUCISOM-RXN:Glucose-6-phosphate isomerase, EC 5.3.1.9
   GLC-6-P ⇌ FRUCTOSE-6P  (cytoplasm)

Subsystem: starchbiosynthesis